One carbon pool by folate - Bradyrhizobium sp. CCGE-LA001
KEGG pathway brc00670
Organism: Bradyrhizobium sp. CCGE-LA001 (Prokaryotes > Bacteria > Alphaproteobacteria > Bradyrhizobium)
The steps and any description are KEGG's general ones. This genome's genes are matched to them by orthology.
Only part of this genome's gene assignments is listed here.
Class: Metabolism > Metabolism of cofactors and vitamins

## Methionine degradation (module M00035, partly present)
1. L-Methionine => S-Adenosyl-L-methionine. Orthophosphate + Diphosphate + S-Adenosyl-L-methionine <=> ATP + L-Methionine + H2O (R00177, EC 2.5.1.6). Catalysed by S-adenosylmethionine synthetase: BCCGELA001_25310.
2. S-Adenosyl-L-methionine => S-Adenosyl-L-homocysteine. Reaction R04858.
3. S-Adenosyl-L-homocysteine => L-Homocysteine. S-Adenosyl-L-homocysteine + H2O <=> Adenosine + L-Homocysteine (R00192, EC 3.13.2.1). Catalysed by adenosylhomocysteinase: BCCGELA001_25305.
4. L-Serine + L-Homocysteine => L-Cystathionine. L-Serine + L-Homocysteine <=> L-Cystathionine + H2O (R01290, EC 4.2.1.22). Catalysed by cystathionine beta-synthase: BCCGELA001_29565.

## C1-unit interconversion, prokaryotes (module M00140, partly present)
1. Tetrahydrofolate <=> 5,10-Methylenetetrahydrofolate. 5,10-Methylenetetrahydrofolate + Glycine + H2O <=> Tetrahydrofolate + L-Serine (R00945, EC 2.1.2.1). Catalysed by glycine hydroxymethyltransferase: glyA (BCCGELA001_21340).
2. 5,10-Methylenetetrahydrofolate <=> 5,10-Methenyltetrahydrofolate. 5,10-Methylenetetrahydrofolate + NADP+ <=> 5,10-Methenyltetrahydrofolate + NADPH (R01220, EC 1.5.1.5). Catalysed by methylenetetrahydrofolate dehydrogenase (NADP+) / methenyltetrahydrofolate cyclohydrolase: BCCGELA001_01450, BCCGELA001_29450.
3. 5,10-Methenyltetrahydrofolate <=> 10-Formyltetrahydrofolate. 5,10-Methenyltetrahydrofolate + H2O <=> 10-Formyltetrahydrofolate + H+ (R01655, EC 3.5.4.9). Catalysed by methylenetetrahydrofolate dehydrogenase (NADP+) / methenyltetrahydrofolate cyclohydrolase: BCCGELA001_01450, BCCGELA001_29450.
4. 10-Formyltetrahydrofolate <=> Tetrahydrofolate. Reaction R00943.

## Further reactions
- 5-Methyltetrahydrofolate <=> Tetrahydrofolate. 5-Methyltetrahydrofolate + L-Homocysteine <=> Tetrahydrofolate + L-Methionine (R00946, EC 2.1.1.13). Catalysed by 5-methyltetrahydrofolate--homocysteine methyltransferase: BCCGELA001_32830.
- Tetrahydrofolate <=> 5,10-Methylenetetrahydrofolate. [Protein]-S8-aminomethyldihydrolipoyllysine + Tetrahydrofolate <=> Dihydrolipoylprotein + 5,10-Methylenetetrahydrofolate + Ammonia (R04125, EC 2.1.2.10). Catalysed by glycine cleavage system T protein (aminomethyltransferase): gcvT (BCCGELA001_24510).
- 5,10-Methylenetetrahydrofolate <=> Dihydrofolate. dUMP + 5,10-Methylenetetrahydrofolate <=> Dihydrofolate + dTMP (R02101, EC 2.1.1.45). Catalysed by thymidylate synthase: BCCGELA001_10375.
- Dihydrofolate <=> Tetrahydrofolate. Tetrahydrofolate + NAD+ <=> Dihydrofolate + NADH + H+ (R00936, EC 1.5.1.3). Catalysed by dihydrofolate reductase: BCCGELA001_10385.
- Dihydrofolate <=> Tetrahydrofolate. Tetrahydrofolate + NADP+ <=> Dihydrofolate + NADPH + H+ (R00939, EC 1.5.1.3). Catalysed by dihydrofolate reductase: BCCGELA001_10385.
- 5,10-Methylenetetrahydrofolate => 5-Methyltetrahydrofolate. 5-Methyltetrahydrofolate + NAD+ <=> 5,10-Methylenetetrahydrofolate + NADH + H+ (R07168, EC 1.5.1.54). Catalysed by methylenetetrahydrofolate reductase (NADH): BCCGELA001_32825.
- 5,10-Methenyltetrahydrofolate => Folinic acid. Folinic acid <=> 5,10-Methenyltetrahydrofolate + H2O (R02300, EC 2.1.2.10). Catalysed by glycine cleavage system T protein (aminomethyltransferase): gcvT.
- Folinic acid => 5,10-Methenyltetrahydrofolate. ATP + Folinic acid + H+ <=> ADP + Orthophosphate + 5,10-Methenyltetrahydrofolate (R02301, EC 6.3.3.2). Catalysed by 5-formyltetrahydrofolate cyclo-ligase: BCCGELA001_32285.
- 5,10-Methenyltetrahydrofolate => Tetrahydrofolate. 5'-Phosphoribosylglycinamide + 5,10-Methenyltetrahydrofolate + H2O <=> 5'-Phosphoribosyl-N-formylglycinamide + Tetrahydrofolate (R04326, EC 2.1.2.2). Catalysed by phosphoribosylglycinamide formyltransferase 1: BCCGELA001_17200.
- 10-Formyltetrahydrofolate => Tetrahydrofolate. 10-Formyltetrahydrofolate + H2O <=> Formate + Tetrahydrofolate (R00944, EC 3.5.1.10). Catalysed by formyltetrahydrofolate deformylase: purU (BCCGELA001_25355), BCCGELA001_29455.
- 10-Formyltetrahydrofolate <=> Tetrahydrofolate. 10-Formyltetrahydrofolate + 5'-Phosphoribosylglycinamide <=> Tetrahydrofolate + 5'-Phosphoribosyl-N-formylglycinamide (R04325, EC 2.1.2.2). Catalysed by phosphoribosylglycinamide formyltransferase 1: BCCGELA001_17200.
- 10-Formyltetrahydrofolate <=> Tetrahydrofolate. 10-Formyltetrahydrofolate + 1-(5'-Phosphoribosyl)-5-amino-4-imidazolecarboxamide <=> Tetrahydrofolate + 1-(5'-Phosphoribosyl)-5-formamido-4-imidazolecarboxamide (R04560, EC 2.1.2.3). Catalysed by phosphoribosylaminoimidazolecarboxamide formyltransferase / IMP cyclohydrolase: purH (BCCGELA001_01210).
- Folate => Tetrahydrofolate. Tetrahydrofolate + 2 NAD+ <=> Folate + 2 NADH + 2 H+ (R00937, EC 1.5.1.3). Catalysed by dihydrofolate reductase: BCCGELA001_10385.
- Folate => Tetrahydrofolate. Tetrahydrofolate + 2 NADP+ <=> Folate + 2 NADPH + 2 H+ (R00940, EC 1.5.1.3). Catalysed by dihydrofolate reductase: BCCGELA001_10385.
- Folate <=> Dihydrofolate. Dihydrofolate + NAD+ <=> Folate + NADH + H+ (R02235, EC 1.5.1.3). Catalysed by dihydrofolate reductase: BCCGELA001_10385.
- Folate <=> Dihydrofolate. Dihydrofolate + NADP+ <=> Folate + NADPH + H+ (R02236, EC 1.5.1.3). Catalysed by dihydrofolate reductase: BCCGELA001_10385.

## Other genes on the map
- BCCGELA001_24520: glycine dehydrogenase (aminomethyl-transferring) [K00281; EC 1.4.4.2]
- BCCGELA001_01970: dihydrolipoamide dehydrogenase [K00382; EC 1.8.1.4]
- BCCGELA001_20285: dihydrolipoamide dehydrogenase [K00382; EC 1.8.1.4]

## Modules complete in this genome
- Tetrahydrofolate biosynthesis, GTP => THF (M00126)
- Glycine cleavage system (M00621)
